One subsystem of AGORA2 Salmonella enterica subsp enterica serovar Agona str 59 F 08, a genome-scale metabolic model of Salmonella enterica subsp enterica serovar Agona str 59 F 08, version 2.01: 225 reactions and 110 genes.

1. Demand for ATP, Cytosolic
   ATP + H2O -> ADP + H+ + phosphate  (cytosol)

2. DNA replication
   -> DNA replication  (cytosol)
   Genes: SA59_RS11505 and (WP_000059093.1 or SA59_RS24595) and unknown genes and SA59_RS18290 and SA59_RS11845 and SA59_RS23555 and SA59_RS24270 and SA59_RS11540 and (WP_000072046.1 or SA59_RS24580) and (WP_000918865.1 or SA59_RS14895) and unknown gene and SA59_RS16950 and unknown gene and SA59_RS24590 and SA59_RS22985 and SA59_RS08885 and unknown gene and SA59_RS09635 and (WP_001281271.1 or SA59_RS16730) and SA59_RS20515 and unknown genes

3. Protein biosynthesis
   -> Protein biosynthesis  (cytosol)
   Genes: SA59_RS27725 and SA59_RS27800 and SA59_RS17595 and SA59_RS15315 and SA59_RS27810 and SA59_RS16975 and SA59_RS16235 and SA59_RS27805 and SA59_RS12320 and SA59_RS13275 and SA59_RS27705 and SA59_RS12750 and SA59_RS10830 and SA59_RS06080 and SA59_RS09645 and SA59_RS15510 and SA59_RS22085 and SA59_RS13720 and SA59_RS27735 and (SA59_RS27605 or SA59_RS27030) and SA59_RS27730 and SA59_RS27760 and unknown gene and SA59_RS27715 and SA59_RS14075 and SA59_RS13260 and SA59_RS16875 and SA59_RS27850 and SA59_RS25545 and unknown gene and SA59_RS26460 and SA59_RS25535 and SA59_RS13280 and SA59_RS07795 and SA59_RS21215 and SA59_RS27720 and SA59_RS09775 and SA59_RS27860 and unknown gene and SA59_RS22090 and SA59_RS17580 and (WP_001285165.1 or SA59_RS27655) and SA59_RS27750 and SA59_RS16195 and SA59_RS26450 and SA59_RS19545 and SA59_RS13715 and SA59_RS14070 and SA59_RS24600 and SA59_RS27815 and SA59_RS27785 and SA59_RS15310 and SA59_RS27685 and SA59_RS27755 and SA59_RS15515 and SA59_RS27855 and SA59_RS27695 and SA59_RS27775 and SA59_RS23070 and SA59_RS27700 and SA59_RS13270 and unknown gene and SA59_RS27795 and SA59_RS27765 and SA59_RS09145 and SA59_RS25530 and (SA59_RS08815 or SA59_RS06810) and SA59_RS25130 and SA59_RS05475 and SA59_RS13265 and SA59_RS27745 and SA59_RS27770 and (SA59_RS08810 or SA59_RS23550) and SA59_RS27780 and SA59_RS27740 and SA59_RS14890 and SA59_RS27790

4. RNA transcription
   -> RNA transcription  (cytosol)
   Genes: SA59_RS17585 and SA59_RS27870 and unknown gene and SA59_RS27865 and SA59_RS14865 and unknown gene and (SA59_RS15240 or WP_001031038.1) and SA59_RS07625 and SA59_RS27690 and (SA59_RS24605 or WP_000239725.1) and (WP_001120159.1 or SA59_RS14900) and unknown gene and SA59_RS05295

Boundary reactions, cytosol, leaves the system: 4-Hydroxy-benzyl alcohol; 5-deoxyribose; 5-Methylthio-D-ribose; S-Adenosyl-4-methylthio-2-oxobutanoate; Hydroquinone; Sodium; Biotin; 5-Deoxyadenosine; [ThiS protein].

Boundary reactions, cytosol, both ways: 4,5-dihydroxy-2,3-pentanedione; Produced biomass; Peptidoglycan polymer (n-1 subunits); 5,6-Dimethylbenzimidazole; Sulfur; Thiocarboxy-[ThiS protein].

Boundary reactions, extracellular space, both ways: (S)-propane-1,2-diol; 1,5-Diaminopentane; 2-Dehydro-3-deoxy-D-gluconate; 2-Demethylmenaquinone 8; (3,4-dihydroxyphenyl)acetate; L-dopa; 4-Aminobutanoate; 5-Aminosalicylic Acid (Mesalamine); 5-Fluorouracil; 7-Aminoclonazepam; chenodeoxycholate; Acetate; N-Acetyl-5-Aminosalicylic Acid; Acetaldehyde; N-acetyl-D-glucosamine; N-Acetylisoniazid; N-acetylneuraminate; Adenine; Adenosine; Adenosylcobalamin; 2-Oxoglutarate; D-alanine; L-alanine; L-alanyl-L-aspartate; L-alanyl-L-glutamine; L-alanyl-L-glutamate; L-alanylglycine; L-alanyl-L-histidine; L-alanyl-L-leucine; L-alanyl-L-threonine; Allantoin; 7-Amino Nitrozepam; L-arabinose; Arabinotriose; Arbutin; L-arginine; L-aspartate; benzoate; Benzamide; calcium(2+); Cob(I)alamin; Cob(II)alamin; Cadmium; L-cysteinylglycine; Chloramphenicol; Cholate; Citrate; Chloride; Carbon dioxide; Co2+; L-Carnitine; cytosine; crotonobetaine; Cu2+; L-cysteine; Cytidine; Clonazepam; 2-deoxyadenosine; deoxycholic acid; Deoxycytidine; Gemcitabine; 2,2-Difluorodeoxyuridine; glycochenodeoxycholate; Deoxyguanosine; Deoxyinosine; Dimethyl sulfide; Dimethyl sulfoxide; Dopamine; 2-deoxy-D-ribose; Deoxyuridine; Ethanolamine; Ethanol; 5-Fluorocytosine; Fe2+; Fe3+; Ferrichrome; Formate; D-Fructose; L-Fucose 1-phosphate; L-fucose; Fumarate; D-Glucose 6-phosphate; D-Galactose; D-Galactarate; galactitol; D-Galacturonate; D-Glucosamine; gamma-butyrobetaine; glycolaldehyde; glycocholate; D-glucose; D-gluconate; D-glucarate(2-); D-glucuronate; L-glutamine; L-glutamate; Glycine; Glycyl-L-asparagine; Glycyl-L-aspartate; glycine betaine; Glycerol; Glycerol 3-phosphate; Gly-Cys; Glycyl-L-glutamine; Glycyl-L-glutamate; Glycylleucine; Glycyl-L-methionine; Glycylphenylalanine; Glycylproline; Glycyl-L-tyrosine; Guanosine; proton; Water; Hydrogen sulfide; Hexadecanoate (n-C16:0); Hg2+; L-histidine; Hypoxanthine; L-Idonate; L-isoleucine; myo-inositol; Inosine; Isoniazid; potassium; D-lactate; L-lactate; L-leucine; L-lysine; L-malate; Maltose; Maltohexaose; maltotriose; D-Mannose; D-Mannose 6-phosphate; mannotriose (beta-1,4); Melibiose; methanol; D-Methionine; L-methionine; L-methionyl-L-alanine; L-methionine-R-sulfoxide; L-Methionine Sulfoxide; magnesium; Mn2+; D-Mannitol; Menaquinone 8; Sodium; Nitrosochloramphenicol; Ammonium; nickel.

Boundary reactions, extracellular space, both ways: NMN; Nitrite; Nitrate; Nitrazepam, Benzalin, Neozepam; O2; Oxaloacetate; octadecanoate (n-C18:0); Ornithine; oxalate(2-); Lead; p-Cresol; L-phenylalanine; Protoheme; hydrogenphosphate; Pimelate; (R)-Pantothenate; Propionate; Diphosphate; Phenylpropanoate; L-proline; Putrescine; Pyruvate; D-ribose; L-Rhamnose; Salicin; D-glucitol; selenate; selenite; D-serine; L-serine; Siroheme; sulfate; Spermidine; Succinate; Sucrose; Taurine; taurocholate; taurochenodeoxycholate; Taurodeoxycholic acid; Thiamin; L-threonine; Thymidine; trimethylamine; Trimethylamine N-oxide; Trehalose; L-tryptophan; thiosulfate(2-); tetradecanoate (n-C14:0); L-tyrosine; uracil; Uridine; L-valine; Xanthine; xanthosine; aldehydo-D-xylose; Zinc.

Subsystem: Exchange/demand reaction